L.1528 (cdanielmachado/yeast_36_strains): Glycine, serine and threonine metabolism
Organism: Saccharomyces cerevisiae S288C
7 reactions and 6 genes.
The model file names no subsystems; reactions are grouped by the subsystem or pathway that their identifiers have in BiGG, VMH, KEGG or MetaCyc, so a group may be only a fragment of its pathway.

reaction | equation | compartment | EC | gene rule | PMID
GHMT2rm: Glycine hydroxymethyltransferase  reversible  mitochondrial | L-Serine + 5,6,7,8-Tetrahydrofolate <=> Glycine + H2O + 5,10-Methylenetetrahydrofolate | mitochondria | 2.1.2.1 | SHM1 [YBR263W] | -
ALASm: 5 aminolevulinate synthase | Glycine + H+ + Succinyl-CoA => 5-Amino-4-oxopentanoate + CO2 + CoA | mitochondria | 2.3.1.37 | HEM1 [YDR232W] | -
GCC2am: Glycine cleavage complex  lipoamide   mitochondrial | Glycine + H+ + Lipoamide <=> S aminomethyldihydrolipoamide + CO2 | mitochondria | 1.4.4.2 | GCV3 [YAL044C] and GCV1 [YDR019C] and GCV2 [YMR189W] and LPD1 [YFL018C] | -
GCC2bim: Glycine cleavage system  lipoamide  irreversible  mitochondrial | S aminomethyldihydrolipoamide + 5,6,7,8-Tetrahydrofolate => Dihydrolipoamide + 5,10-Methylenetetrahydrofolate + Ammonium | mitochondria | 2.1.2.10 | GCV3 [YAL044C] and GCV1 [YDR019C] and GCV2 [YMR189W] and LPD1 [YFL018C] | -
GCCam: Glycine cleavage complex  lipoylprotein   mitochondrial | Glycine + H+ + Lipoylprotein <=> S Aminomethyldihydrolipoylprotein + CO2 | mitochondria | 1.4.4.2 | GCV3 [YAL044C] and GCV1 [YDR019C] and GCV2 [YMR189W] and LPD1 [YFL018C] | -
GCCbim: Glycine cleavage complex  lipoylprotein  irreversible  mitochondrial | S Aminomethyldihydrolipoylprotein + 5,6,7,8-Tetrahydrofolate => Dihydrolipolprotein + 5,10-Methylenetetrahydrofolate + Ammonium | mitochondria | 2.1.2.10 | GCV3 [YAL044C] and GCV1 [YDR019C] and GCV2 [YMR189W] and LPD1 [YFL018C] | -
GCCcm: Glycine cleavage complex  lipoylprotein   mitochondrial | Dihydrolipolprotein + NAD+ <=> H+ + Lipoylprotein + NADH | mitochondria | 1.8.1.4 | GCV3 [YAL044C] and GCV1 [YDR019C] and GCV2 [YMR189W] and LPD1 [YFL018C] | -